One subsystem of Streptococcus_pneumoniae_TIGR4_SEED_model (yw595/SEED), a genome-scale metabolic model of Streptococcus pneumoniae TIGR4: 7 reactions and 9 genes.

- Acetyl-CoA + D-Glucosamine1-phosphate → CoA + H+ + N-Acetyl-D-glucosamine1-phosphate in the cytosol. Acetyl-CoA:D-glucosamine-1-phosphate N-acetyltransferase (EC 2.3.1.4), encoded by peg.914.
- UTP + N-Acetyl-D-glucosamine1-phosphate ⇌ PPi + UDP-N-acetylglucosamine in the cytosol. UTP:N-acetyl-alpha-D-glucosamine-1-phosphate uridylyltransferase (EC 2.7.7.23), encoded by peg.914.
- UDP-N-acetylglucosamine ⇌ UDP-N-acetyl-D-mannosamine in the cytosol. UDP-N-acetyl-D-glucosamine 2-epimerase (EC 5.1.3.14), encoded by (peg.337) or (peg.340).
- N-Acetyl-D-glucosamine 6-phosphate ⇌ N-Acetylmannosamine 6-phosphate in the cytosol. N-Acetyl-D-glucosamine 6-phosphate 2-epimerase (EC 5.1.3.9), encoded by (peg.1235) or (peg.1571).
- Neu5Ac ⇌ Pyruvate + N-Acetyl-D-mannosamine in the cytosol. N-Acetylneuraminate pyruvate-lyase (EC 2.7.1.59, 4.1.3.3, 4.2.1.66), encoded by (peg.1234) or (peg.1562).
- D-Glucosamine1-phosphate ⇌ D-Glucosamine phosphate in the cytosol. D-Glucosamine 1-phosphate 1,6-phosphomutase (EC 5.4.2.2), encoded by peg.1453.
- CTP + Neu5Ac → PPi + CMP-N-acetylneuraminate in the cytosol. CTP:N-acylneuraminate cytidylyltransferase (EC 2.7.7.43), encoded by peg.1351.

Subsystem: Sialic Acid Metabolism